C_reinhardtii_iCre1355_auto (ankueken/network_reduction_by_balanced_complexes), a genome-scale metabolic model of an organism or community that the file does not name: subsystems with one or two reactions
The model file names no subsystems; reactions are grouped by the subsystem or pathway that their identifiers have in BiGG, VMH, KEGG or MetaCyc, so a group may be only a fragment of its pathway.

- 2-Oxoglutarate + L-Alanine -> L-Glutamate + Pyruvate in the mitochondrion. AAT_f, no gene assigned.
- L-Glutamate + Pyruvate -> 2-Oxoglutarate + L-Alanine in the mitochondrion. AAT_b, no gene assigned.
Subsystem: Aminobenzoate degradation

- L-Aspartate + H2O + O2 -> Hydrogen peroxide + Ammonium + Oxaloacetate in the mitochondrion. L-aspartate oxidase, mitochondria (EC 1.4.3.16, 1.4.3.2), no gene assigned.
- L-Alanine + ATP C10H12N5O13P3 + TRNA(Ala) -> L-Alanyl-tRNA(Ala) + AMP C10H12N5O7P + H+ + Diphosphate in the cytosol. Alanine---tRNA ligase (EC 6.1.1.7), no gene assigned.
Subsystem: Alanine and Aspartate Metabolism

- 2-Oxoglutarate + L-Aspartate -> L-Glutamate + Oxaloacetate in the chloroplast. Aspartate aminotransferase, chloroplast (EC 2.6.1.1), no gene assigned.
- L-Glutamate + Oxaloacetate -> 2-Oxoglutarate + L-Aspartate in the chloroplast. Aspartate aminotransferase, chloroplast (EC 2.6.1.1), no gene assigned.
Subsystem: Alanine and aspartate metabolism;Glycine, serine and threonine metabolism

- L-Asparagine + H+ + H2O -> L-Aspartate + Ammonium in the peroxisome. Asparaginase (EC 3.5.1.1, 3.5.1.38, 3.5.5.4), no gene assigned.
Subsystem: Alanine and aspartate metabolism;Nitrogen metabolism

- N-Acetyl-D-glucosamine 6-phosphate -> N-Acetyl-D-glucosamine 1-phosphate in the cytosol. Phosphoacetylglucosamine mutase (EC 5.4.2.3), no gene assigned.
- N-Acetyl-D-glucosamine 1-phosphate -> N-Acetyl-D-glucosamine 6-phosphate in the cytosol. Phosphoacetylglucosamine mutase (EC 5.4.2.3), no gene assigned.
Subsystem: Aminosugars metabolism

- Acetyl-CoA + D-Glucosamine 6-phosphate -> N-Acetyl-D-glucosamine 6-phosphate + Coenzyme A + H+ in the cytosol. ACGAM6PSi, no gene assigned.
Subsystem: Aminosugar metabolism

- 4-Aminobutanoate + L-Histidine -> H2O + Homocarnosine in the cytosol. Alpha-Aminobutyryl histidine hydrolase (EC 3.4.13.18, 3.4.13.20, 3.4.13.3), no gene assigned.
Subsystem: Urea cycle and metabolism of amino groups

- 2 L-Ascorbate + O2 -> 2 Dehydroascorbate + 2 H2O in the thylakoid lumen. L-ascorbate:oxygen oxidoreductase (EC 1.10.3.3), no gene assigned.
- Dehydroascorbate + 2 Reduced glutathione -> L-Ascorbate + Oxidized glutathione in the thylakoid lumen. Glutathione:dehydroascorbate oxidoreductase (EC 1.8.5.1), no gene assigned.
Subsystem: Ascorbate and aldarate metabolism

- GDP-L-galactose + Phosphate -> Alpha-D-Galactose 1-phosphate + GDP C10H12N5O11P2 + H+ in the cytosol. GDPGALP, no gene assigned.
Subsystem: Pentose and glucuronate interconversions

- D-Galactose + Nicotinamide adenine dinucleotide -> galtl + H+ + Nicotinamide adenine dinucleotide - reduced in the cytosol. D-Galactose:NADP+ 1-oxidoreductase (EC 1.1.1.21), no gene assigned.
- ATP C10H12N5O13P3 + D-Galactose -> ADP C10H12N5O10P2 + Alpha-D-Galactose 1-phosphate + H+ in the cytosol. GALK, no gene assigned.
Subsystem: Galactose metabolism

- L-Carnosine + H2O -> Beta-Alanine + L-Histidine in the cytosol. Histidine dipeptidase, no gene assigned.
Subsystem: beta-Alanine metabolism

- H+ + Nicotinamide adenine dinucleotide phosphate - reduced + Trans-Octadec-2-enoyl-CoA -> Nicotinamide adenine dinucleotide phosphate + Stearoyl-CoA (n-C18:0CoA) in the cytosol. Trans-2-enoyl-CoA reductase (18:0) (NADPH) (EC 1.3.1, 1.3.1.38, 1.3.1.93), no gene assigned.
Subsystem: Fatty acid synthesis

- ATP C10H12N5O13P3 + D-Ribulose 5-phosphate -> ADP C10H12N5O10P2 + H+ + D-Ribulose 1,5-bisphosphate in the chloroplast. Phosphoribulokinase (EC 2.7.1.19), no gene assigned.
Subsystem: Calvin cycle/Pentose phosphate pathway

- L-Malate + Nicotinamide adenine dinucleotide phosphate -> CO2 + Nicotinamide adenine dinucleotide phosphate - reduced + Pyruvate in the chloroplast. Malate dehydrogenase (oxaloacetate decarboxylating) (NADP+) (EC 1.1.1.40), no gene assigned.
- CO2 + Nicotinamide adenine dinucleotide phosphate - reduced + Pyruvate -> L-Malate + Nicotinamide adenine dinucleotide phosphate in the chloroplast. Malate dehydrogenase (oxaloacetate decarboxylating) (NADP+) (EC 1.1.1.40), no gene assigned.
Subsystem: Carbon fixation;Pyruvate metabolism

- 3-Sulfinopyruvate + H2O -> hso3 + Pyruvate in the chloroplast. 3-sulfinopyruvate hydrolase (spontaneous), chloroplast (EC 3.13.1), no gene assigned.
Subsystem: Cysteine and methionine metabolism

- Acetyl-CoA + L-Serine -> O-Acetyl-L-serine + Coenzyme A in the chloroplast. Serine O-acetyltransferase (EC 2.3.1.30), no gene assigned.
- Acetyl-CoA + L-Serine -> O-Acetyl-L-serine + Coenzyme A in the mitochondrion. Serine O-acetyltransferase, mitochondria (EC 2.3.1.30), no gene assigned.
Subsystem: Cysteine metabolism;Sulfur metabolism

- Oxidized flavoprotein (cytochrome P-450) + H+ + Nicotinamide adenine dinucleotide phosphate - reduced -> Reduced flavoprotein (cytochrome P-450) + Nicotinamide adenine dinucleotide phosphate in the cytosol. Cytochrome P-450 reductase, cytosol (EC 1.6.2.4), no gene assigned.
- Reduced flavoprotein (cytochrome P-450) + Nicotinamide adenine dinucleotide phosphate -> Oxidized flavoprotein (cytochrome P-450) + H+ + Nicotinamide adenine dinucleotide phosphate - reduced in the cytosol. Cytochrome P-450 reductase, cytosol (EC 1.6.2.4), no gene assigned.
Subsystem: Drug metabolism - other enzymes

- ATP C10H12N5O13P3 + Coenzyme A + Hexadecanoate (n-C16:0) -> AMP C10H12N5O7P + Palmitoyl-CoA (n-C16:0CoA) + Diphosphate in the cytosol. Fatty acid  CoA ligase  hexadecanoate (EC 6.2.1.3), no gene assigned.
- ATP C10H12N5O13P3 + Coenzyme A + Octadecanoate (n-C18:0) -> AMP C10H12N5O7P + Octadecanoyl-coa + Diphosphate in the cytosol. Fatty acid  CoA ligase  octadecanoate (EC 6.2.1.3), no gene assigned.
Subsystem: Fatty acid activation

- H2O + Tetrahydrofolyl Glu 2 C24H27N8O9 -> L-Glutamate + H+ + 5,6,7,8-Tetrahydrofolate in the cytosol. Gamma-glutamyl hydrolase (EC 3.4.17.11), no gene assigned.
Subsystem: Folate biosynthesis

- ATP C10H12N5O13P3 + L-Glutamate + 5,6,7,8-Tetrahydrofolate -> ADP C10H12N5O10P2 + Phosphate + Tetrahydrofolyl Glu 2 C24H27N8O9 in the cytosol. TetrahydrofolateL glutamate gamma ligase  ADP forming (EC 6.3.2.17), no gene assigned.
- ATP C10H12N5O13P3 + Formate + 5,6,7,8-Tetrahydrofolate -> 10-Formyltetrahydrofolate + ADP C10H12N5O10P2 + Phosphate in the cytosol. FTHFL, no gene assigned.
Subsystem: Folate Metabolism

- ATP C10H12N5O13P3 + L-Cysteine + L-Glutamate -> ADP C10H12N5O10P2 + Gamma-L-Glutamyl-L-cysteine + H+ + Phosphate in the chloroplast. Glutamate---cysteine ligase (EC 6.3.2.2), no gene assigned.
Subsystem: Glutamate metabolism;Glutathione metabolism

- L-Glutamate + H2O + Nicotinamide adenine dinucleotide -> 2-Oxoglutarate + H+ + Nicotinamide adenine dinucleotide - reduced + Ammonium in the chloroplast. Glutamate dehydrogenase (EC 1.4.1.2, 1.4.1.3, 1.4.1.4), no gene assigned.
- L-Glutamate + H2O + Nicotinamide adenine dinucleotide phosphate -> 2-Oxoglutarate + H+ + Nicotinamide adenine dinucleotide phosphate - reduced + Ammonium in the chloroplast. Glutamate dehydrogenase [NAD(P)+] (EC 1.4.1.13, 1.4.1.3, 1.4.1.4), no gene assigned.
Subsystem: Glutamate metabolism;Nitrogen metabolism;Arginine and proline metabolism

- 4-Phospho-L-aspartate + H+ + Nicotinamide adenine dinucleotide phosphate - reduced -> L-Aspartate 4-semialdehyde + Nicotinamide adenine dinucleotide phosphate + Phosphate in the chloroplast. Aspartate-semialdehyde dehydrogenase (EC 1.2.1.11), no gene assigned.
- L-Aspartate 4-semialdehyde + H+ + Nicotinamide adenine dinucleotide phosphate - reduced -> L-Homoserine + Nicotinamide adenine dinucleotide phosphate in the chloroplast. Homoserine dehydrogenase (EC 1.1.1.3), no gene assigned.
Subsystem: Glycine, serine and threonine metabolism;Lysine biosynthesis

- Dihydrolipoamide C8H17NOS2 + Nicotinamide adenine dinucleotide -> H+ + Lipoamide C8H15NOS2 + Nicotinamide adenine dinucleotide - reduced in the chloroplast. Dihydrolipoamide dehydrogenase (E3), chloroplast (EC 1.8.1, 1.8.1.4), no gene assigned.
- H+ + Lipoamide C8H15NOS2 + Nicotinamide adenine dinucleotide - reduced -> Dihydrolipoamide C8H17NOS2 + Nicotinamide adenine dinucleotide in the chloroplast. Dihydrolipoamide dehydrogenase (E3), chloroplast (EC 1.8.1, 1.8.1.4), no gene assigned.
Subsystem: Glycolysis / Gluconeogenesis;Alanine and aspartate metabolism;Glycine, serine and threonine metabolism

- 2-(alpha-Hydroxyethyl)thiamine diphosphate -> Acetaldehyde + Thiamine diphosphate in the chloroplast. Pyruvate decarboxylase, chloroplast (EC 4.1.1.1), no gene assigned.
- 2-(alpha-Hydroxyethyl)thiamine diphosphate -> Acetaldehyde + Thiamine diphosphate in the mitochondrion. Pyruvate decarboxylase (EC 4.1.1.1), no gene assigned.
Subsystem: Glycolysis / Gluconeogenesis;Pyruvate metabolism

- 2 Hydrogen peroxide + O2 -> in the cytosol. Catalase (EC 1.11.1.21, 1.11.1.6), no gene assigned.
Subsystem: ROS Detoxification

- Acetyl-CoA + Glyoxylate + H2O -> Coenzyme A + H+ + L-Malate in the mitochondrion. Malate synthase, mitochondrial (EC 2.3.3.9), no gene assigned.
Subsystem: Glyoxylate metabolism;Pyruvate metabolism

- L-Glutamate + H+ + H2O + 2,3,4,5-Tetrahydrodipicolinate -> LL-2,6-Diaminoheptanedioate + 2-Oxoglutarate in the cytosol. Cadaverine aminotranferase, no gene assigned.
- LL-2,6-Diaminoheptanedioate + 2-Oxoglutarate -> L-Glutamate + H+ + H2O + 2,3,4,5-Tetrahydrodipicolinate in the cytosol. Cadaverine aminotranferase, no gene assigned.
Subsystem: Lysine metabolism

- CO2 + Flavin adenine dinucleotide reduced -> Carbon monoxide + Flavin adenine dinucleotide oxidized + H2O in the cytosol. Carbon-monoxide:acceptor oxidoreductase, no gene assigned.
- Carbon monoxide + Flavin adenine dinucleotide oxidized + H2O -> CO2 + Flavin adenine dinucleotide reduced in the cytosol. Carbon-monoxide:acceptor oxidoreductase, no gene assigned.
Subsystem: Methane metabolism

- 12dmpo + O2 -> 2-keto-4-methylthiobutyrate + Formate + H+ in the cytosol. Acireductone dioxygenase (EC 1.13.11.54), no gene assigned.
Subsystem: Methionine and cysteine metabolism

- Deamino-NAD+ + H2O -> AMP C10H12N5O7P + 2 H+ + Nicotinate D-ribonucleotide in the cytosol. DNNH, no gene assigned.
Subsystem: Nucleotide interconversion

- 4-Imidazolone-5-propanoate + H+ + 3 H2O + 2 Nicotinamide adenine dinucleotide -> 4-oxoglutaramate + Formate + 2 Nicotinamide adenine dinucleotide - reduced + Ammonium in the cytosol. 4-oxoglutaramate generation (non-enzymatic), no gene assigned.
- 4-oxoglutaramate + H2O -> 2-Oxoglutarate + Ammonium in the cytosol. Hydrolysis (non-enzymatic), no gene assigned.
Subsystem: Nitrogen metabolism;Histidine metabolism

- H+ + 2 Pyruvate -> alac_S + CO2 in the chloroplast. Pyruvate:pyruvate acetaldehydetransferase (decarboxylating), chloroplast (EC 2.2.1.6), no gene assigned.
- alac_S + H+ + Nicotinamide adenine dinucleotide phosphate - reduced -> (R)-2,3-Dihydroxy-3-methylbutanoate + Nicotinamide adenine dinucleotide phosphate in the chloroplast. 2,3-Dihydroxy-3-methylbutanoate:NADP+ oxidoreductase (isomerizing), chloroplast (EC 1.1.1.383, 1.1.1.86), no gene assigned.
Subsystem: Pantothenate and CoA biosynthesis

- ATP C10H12N5O13P3 + Glycine + 5-Phospho-beta-D-ribosylamine -> ADP C10H12N5O10P2 + N1-(5-Phospho-D-ribosyl)glycinamide + 2 H+ + Phosphate in the cytosol. Phosphoribosylamine---glycine ligase (EC 6.3.4.13), no gene assigned.
- ATP C10H12N5O13P3 + 2-(Formamido)-N1-(5-phospho-D-ribosyl)acetamidine -> ADP C10H12N5O10P2 + 5-amino-1-(5-phospho-D-ribosyl)imidazole + Phosphate in the cytosol. Phosphoribosylformylglycinamidine cyclo-ligase (EC 6.3.3.1), no gene assigned.
Subsystem: Purine metabolism (De novo)

- Coenzyme A + 2 Oxidized ferredoxin + 3 H+ + Pyruvate -> Acetyl-CoA + CO2 + 2 Reduced ferredoxin in the chloroplast. Pyruvate synthase (EC 1.2.7.1, 1.2.7.11), no gene assigned.
Subsystem: Pyruvate metabolism;CO2 fixation

- ATP C10H12N5O13P3 + FMN C17H19N4O9P + 2 H+ -> Flavin adenine dinucleotide oxidized + Diphosphate in the cytosol. ATP:FMN adenylyltransferase (EC 2.7.7.2), no gene assigned.
Subsystem: Cofactor biosynthesis: Riboflavin biosynthesis

- H2O + Sucrose 6-phosphate -> Phosphate + Sucrose C12H22O11 in the cytosol. Sucrose-phosphate phosphatase (EC 3.1.3.24), no gene assigned.
Subsystem: Glycogen and sucrose metabolism

- H2O + 3'-Phosphoadenylyl sulfate -> Adenosine 5'-phosphosulfate + Phosphate in the cytosol. 3'-Phospho-5'-adenylyl sulfate 3'-phosphohydrolase (EC 3.1.3.7), no gene assigned.
Subsystem: Nucleotides

- Coenzyme A + H+ + S Succinyldihydrolipoamide C12H20NO4S2 -> Dihydrolipoamide C8H17NOS2 + Succinyl-CoA in the mitochondrion. 2-oxoglutarate dehydrogenase E2 component (EC 2.3.1.61), no gene assigned.
- Dihydrolipoamide C8H17NOS2 + Succinyl-CoA -> Coenzyme A + H+ + S Succinyldihydrolipoamide C12H20NO4S2 in the mitochondrion. 2-oxoglutarate dehydrogenase E2 component (EC 2.3.1.61), no gene assigned.
Subsystem: TCA cycle

- H+ + Nicotinamide adenine dinucleotide - reduced + Oxaloacetate -> L-Malate + Nicotinamide adenine dinucleotide in the chloroplast. Malate dehydrogenase, chloroplast (EC 1.1.1.299, 1.1.1.37), no gene assigned.
- L-Malate + Nicotinamide adenine dinucleotide -> H+ + Nicotinamide adenine dinucleotide - reduced + Oxaloacetate in the chloroplast. Malate dehydrogenase, chloroplast (EC 1.1.1.299, 1.1.1.37), no gene assigned.
Subsystem: TCA cycle;Carbon fixation;CO2 fixation

- ATP C10H12N5O13P3 + Oxaloacetate -> ADP C10H12N5O10P2 + CO2 + Phosphoenolpyruvate in the mitochondrion. Phosphoenolpyruvate carboxykinase, mitochondria (EC 4.1.1.49), no gene assigned.
Subsystem: TCA cycle;Pyruvate metabolism;Carbon fixation

- H+ [extracellular space] + Phosphate [extracellular space] -> H+ [cytosol] + Phosphate [cytosol]. Inorganic phosphate exchange, diffusion, no gene assigned.
- H+ [cytosol] + Phosphate [cytosol] -> H+ [extracellular space] + Phosphate [extracellular space]. Inorganic phosphate exchange, diffusion, no gene assigned.
Subsystem: Transport of unknown mechanism

- H+ [cytosol] + Phosphate [cytosol] -> H+ [peroxisome] + Phosphate [peroxisome]. Phosphate transporter, peroxisome, no gene assigned.
- H+ [peroxisome] + Phosphate [peroxisome] -> H+ [cytosol] + Phosphate [cytosol]. Phosphate transporter, peroxisome, no gene assigned.
Subsystem: Transport, Glycosomal

- Allophanate C2H3N2O3 + 3 H+ + H2O -> 2 CO2 + 2 Ammonium in the mitochondrion. Allophanate hydrolase, mitochondria (EC 3.5.1.54), no gene assigned.
- ATP C10H12N5O13P3 + Bicarbonate + Urea CH4N2O -> ADP C10H12N5O10P2 + Allophanate C2H3N2O3 + 2 H+ + Phosphate in the cytosol. Urea carboxylase (EC 6.3.4.6), no gene assigned.
Subsystem: Urea degradation

- S-(2-Methylpropanoyl)-dihydrolipoamide + Coenzyme A -> Dihydrolipoamide C8H17NOS2 + Isobutyryl-CoA in the mitochondrion. Dihydrolipoyllysine-residue (2-methylpropanoyl)transferase, Isobutyryl-CoA forming (EC 2.3.1.168), no gene assigned.
- (S)-3-Methyl-2-oxopentanoate + Coenzyme A + Nicotinamide adenine dinucleotide -> 2-Methylbutanoyl-CoA + CO2 + Nicotinamide adenine dinucleotide - reduced in the mitochondrion. 2-oxoisovalerate dehydrogenase (acylating; 3-methyl-2-oxopentanoate), mitochondrial (EC 1.2.1, 1.2.1.25), no gene assigned.
Subsystem: Valine, leucine, and isoleucine metabolism